One subsystem of lane121s003951_bin.1.p (franciscozorrilla/soil_auxo), a genome-scale metabolic model of an organism or community that the file does not name: 9 reactions.
The model file names no subsystems; reactions are grouped by the subsystem or pathway that their identifiers have in BiGG, VMH, KEGG or MetaCyc, so a group may be only a fragment of its pathway.

- 2,5-diketo-D-gluconate [extracellular space] ⇌ 2,5-diketo-D-gluconate [periplasm]. 2 5 diketo D gluconate transport via diffusion  extracellular to periplasm, no gene assigned.
- 3-Methylbutanoic acid [extracellular space] ⇌ 3-Methylbutanoic acid [periplasm]. 3-methylbutanoic acid transport via diffusion (extracellular to periplasm), no gene assigned.
- 5-Aminopentanoate [extracellular space] ⇌ 5-Aminopentanoate [periplasm]. D amino valeric acid transport via diffusion  extracellular to periplasm, no gene assigned.
- Adenosine [extracellular space] ⇌ Adenosine [periplasm]. Adenosine transport via diffusion (extracellular to periplasm), no gene assigned.
- Fe-enterobactin [extracellular space] + H+ [periplasm] → Fe-enterobactin [periplasm] + H+ [cytosol]. Fe-enterobactin transport via ton system (extracellular), no gene assigned.
- Maltohexaose [extracellular space] → Maltohexaose [periplasm]. Maltohexaose transport via diffusion (extracellular to periplasm) irreversible, no gene assigned.
- Pentanesulfonate [extracellular space] ⇌ Pentanesulfonate [periplasm]. Pentasulfonate transport via diffusion  extracellular to periplasm, no gene assigned.
- Phenylpyruvate [extracellular space] ⇌ Phenylpyruvate [periplasm]. Phenyl pyruvate transport ex    pp, no gene assigned.
- Uridine [extracellular space] ⇌ Uridine [periplasm]. Uridine transport via diffusion (extracellular to periplasm), no gene assigned.

Subsystem: Transport, Outer Membrane